L-isoleucine biosynthesis I (from threonine) in an organism or community that the file does not name
Subsystem of Oscillatoria-nigro-viridis (paromita98/RECONSTRUCTION-OF-GENOME-SCALE-METABOLIC-MODEL), a genome-scale metabolic model of an organism or community that the file does not name. It holds 23 reactions and 6 genes.

reaction | equation | compartment | EC | gene rule | PMID
rxn00165_c0: L-serine ammonia-lyase | L-Serine → NH3 + Pyruvate | cytosol | 4.3.1.19, 4.2.1.16 | - | -
rxn00003_c0: pyruvate:pyruvate acetaldehydetransferase (decarboxylating) | H+ + 2 Pyruvate → CO2 + ALCTT | cytosol | 2.2.1.6, 4.1.3.18 | NC_019729_1_1106885_1108567 or NC_019729_1_151868_150264 | -
rxn02185_c0: 2-Acetolactate pyruvate-lyase (carboxylating) | ALCTT + TPP ⇌ Pyruvate + 2-Hydroxyethyl-ThPP | cytosol | 2.2.1.6, 4.1.3.18 | NC_019729_1_1106885_1108567 or NC_019729_1_151868_150264 | -
rxn00011_c0: pyruvate:thiamin diphosphate acetaldehydetransferase (decarboxylating) | H+ + Pyruvate + TPP → CO2 + 2-Hydroxyethyl-ThPP | cytosol | 2.2.1.6, 4.1.3.18 | NC_019729_1_1106885_1108567 or NC_019729_1_151868_150264 | -
rxn03194_c0: (S)-2-Aceto-2-hydroxybutanoate pyruvate-lyase (carboxylating) | 2-Hydroxyethyl-ThPP + 2-Oxobutyrate ⇌ TPP + 2-Aceto-2-hydroxybutanoate | cytosol | 2.2.1.6, 4.1.3.18 | NC_019729_1_1106885_1108567 or NC_019729_1_151868_150264 | -
rxn15491_c0: (S)-2-Acetolactate pyruvate-lyase (carboxylating) | TPP + (2S)-2-hydroxy-2-methyl-3-oxobutanoate ⇌ Pyruvate + 2-Hydroxyethyl-ThPP | cytosol | 2.2.1.6, 4.1.3.18 | NC_019729_1_1106885_1108567 or NC_019729_1_151868_150264 | -
rxn08043_c0: pyruvate:2-oxobutanoate acetaldehydetransferase (decarboxylating) | H+ + Pyruvate + 2-Oxobutyrate → CO2 + 2-Aceto-2-hydroxybutanoate | cytosol | 2.2.1.6, 4.1.3.18 | NC_019729_1_1106885_1108567 or NC_019729_1_151868_150264 | -
rxn03436_c0: (S)-2-Aceto-2-hydroxybutanoate:NADP+ oxidoreductase (isomerizing) | 2-Aceto-2-hydroxybutanoate ⇌ (R)-3-Hydroxy-3-methyl-2-oxopentanoate | cytosol | 1.1.1.86, 1.1.1.89 | NC_019729_1_2430927_2429941 | -
rxn03435_c0: (R)-2,3-Dihydroxy-3-methylpentanoate:NADP+ oxidoreductase (isomerizing) | NADP + 2,3-Dihydroxy-3-methylvalerate ⇌ H+ + NADPH + (R)-3-Hydroxy-3-methyl-2-oxopentanoate | cytosol | 1.1.1.86, 1.1.1.89 | NC_019729_1_2430927_2429941 | -
rxn08764_c0: ketol-acid reductoisomerase (2-Acetolactate) | H+ + NADPH + 2-Aceto-2-hydroxybutanoate ⇌ NADP + 2,3-Dihydroxy-3-methylvalerate | cytosol | 1.1.1.86, 1.1.1.89 | NC_019729_1_2430927_2429941 | -
rxn03437_c0: (R)-2,3-Dihydroxy-3-methylpentanoate hydro-lyase | 2,3-Dihydroxy-3-methylvalerate → H2O + 3MOP | cytosol | 4.2.1.9 | NC_019729_1_7054538_7056208 | -
rxn01575_c0: L-Isoleucine:2-oxoglutarate aminotransferase | 2-Oxoglutarate + L-Isoleucine ⇌ L-Glutamate + 3MOP | cytosol | 2.6.1.42 | NC_019729_1_4622388_4621483 | -
rxn00806_c0: L-Leucine:2-oxoglutarate aminotransferase | 2-Oxoglutarate + L-Leucine ⇌ L-Glutamate + 4MOP | cytosol | 2.6.1.42 | NC_019729_1_4622388_4621483 | -
rxn00903_c0: L-Valine:2-oxoglutarate aminotransferase | 2-Oxoglutarate + L-Valine ⇌ L-Glutamate + 3-Methyl-2-oxobutanoate | cytosol | 2.6.1.42 | NC_019729_1_4622388_4621483 | -
rxn09889_c0: dihydroxy-acid dehydratase (2,3-dihydroxy-3-methylpentanoate) | 2,3-Dihydroxy-3-methylvalerate → H2O + (R)-2-Oxo-3-methylpentanoate | cytosol | 4.2.1.9 | NC_019729_1_7054538_7056208 | -
rxn15021_c0: pyruvate:pyruvate acetaldehydetransferase (decarboxylating) | H+ + 2 Pyruvate → CO2 + (2S)-2-hydroxy-2-methyl-3-oxobutanoate | cytosol | 2.2.1.6, 4.1.3.18 | NC_019729_1_1106885_1108567 or NC_019729_1_151868_150264 | -
rxn15466_c0: (R)-2,3-Dihydroxy-3-methylbutanoate:NADP+ oxidoreductase (isomerizing) | NADP + (2R)-2,3-dihydroxy-3-methylbutanoate ⇌ H+ + NADPH + (2S)-2-hydroxy-2-methyl-3-oxobutanoate | cytosol | 1.1.1.86, 1.1.1.89 | NC_019729_1_2430927_2429941 | -
rxn15511_c0: (S)-2-Acetolactate methylmutase | (2S)-2-hydroxy-2-methyl-3-oxobutanoate ⇌ 2-Oxo-3-hydroxyisovalerate | cytosol | 1.1.1.86, 1.1.1.89 | NC_019729_1_2430927_2429941 | -
rxn03068_c0: (R)-2,3-Dihydroxy-3-methylbutanoate:NADP+ oxidoreductase (isomerizing) | NADP + 2,3-Dihydroxy-isovalerate ⇌ H+ + NADPH + 2-Oxo-3-hydroxyisovalerate | cytosol | 1.1.1.86, 1.1.1.89 | NC_019729_1_2430927_2429941 | -
rxn02186_c0: 2,3-Dihydroxy-3-methylbutanoate:NADP+ oxidoreductase (isomerizing) | H+ + ALCTT + NADPH → NADP + 2,3-Dihydroxy-isovalerate | cytosol | 1.1.1.86, 1.1.1.89 | NC_019729_1_2430927_2429941 | -
rxn00898_c0: 2,3-Dihydroxy-3-methylbutanoate hydro-lyase | 2,3-Dihydroxy-isovalerate → H2O + 3-Methyl-2-oxobutanoate | cytosol | 4.2.1.9 | NC_019729_1_7054538_7056208 | -
rxn00737_c0: L-threonine ammonia-lyase (2-oxobutanoate-forming) | L-Threonine → NH3 + 2-Oxobutyrate | cytosol | 4.3.1.19, 4.2.1.16 | NC_019729_1_4541180_4542703 | -
rxn15467_c0: (R)-2,3-Dihydroxy-3-methylbutanoate hydro-lyase | (2R)-2,3-dihydroxy-3-methylbutanoate → H2O + 3-Methyl-2-oxobutanoate | cytosol | 4.2.1.9 | NC_019729_1_7054538_7056208 | -

Genes: NC_019729_1_1106885_1108567, NC_019729_1_151868_150264, NC_019729_1_4541180_4542703, NC_019729_1_4622388_4621483, NC_019729_1_7054538_7056208, NC_019729_1_2430927_2429941